# Cardiolipin Biosynthesis CL(a-13:0/i-20:0/i-13:0/i-14:0) (SMP0047968, PW048874)

Organism: Homo sapiens
Category: Disease

## Description
Cardiolipin (CL) is an important component of the inner mitochondrial membrane where it constitutes about 20% of the total lipid composition. It is essential for the optimal function of numerous enzymes that are involved in mitochondrial energy metabolism. (Wikipedia) Cardiolipin biosynthesis occurs mainly in the mitochondria, but there also exists an alternative synthesis route for CDP-diacylglycerol that takes place in the endoplasmic reticulum. This second route may supplement this pathway. All membrane-localized enzymes are coloured dark green in the image. First, dihydroxyacetone phosphate (or glycerone phosphate) from glycolysis is used by the cytosolic enzyme glycerol-3-phosphate dehydrogenase [NAD(+)] to synthesize sn-glycerol 3-phosphate. Second, the mitochondrial outer membrane enzyme glycerol-3-phosphate acyltransferase esterifies an acyl-group to the sn-1 position of sn-glycerol 3-phosphate to form 1-acyl-sn-glycerol 3-phosphate (lysophosphatidic acid or LPA). Third, the enzyme 1-acyl-sn-glycerol-3-phosphate acyltransferase converts LPA into phosphatidic acid (PA or 1,2-diacyl-sn-glycerol 3-phosphate) by esterifying an acyl-group to the sn-2 position of the glycerol backbone. PA is then transferred to the inner mitochondrial membrane to continue cardiolipin synthesis. Fourth, magnesium-dependent phosphatidate cytidylyltransferase catalyzes the conversion of PA into CDP-diacylglycerol. Fifth, CDP-diacylglycerol--glycerol-3-phosphate 3-phosphatidyltransferase synthesizes phosphatidylglycerophosphate (PGP). Sixth, phosphatidylglycerophosphatase and protein-tyrosine phosphatase dephosphorylates PGP to form phosphatidylglycerol (PG). Last, cardiolipin synthase catalyzes the synthesis of cardiolipin by transferring a phosphatidyl group from a second CDP-diacylglycerol to PG. It requires a divalent metal cation cofactor. Newly synthesized cardiolipins undergo remodeling, a process carried out by the enzyme tafazzin. A mutated tafazzin gene disrupts this post-synthetic remodeling and causes Barth syndrome (BTHS), an X-linked human disease (PMID: 16973164). BTHS patients seem to lack acyl specificity and consequently, many potential cardiolipin species can exist (PMID: 16226238).

## Proteins
Phosphatidate cytidylyltransferase 2 (CDS2, O95674); Cardiolipin synthase (CRLS1, Q9UJA2); CDP-diacylglycerol--glycerol-3-phosphate 3-phosphatidyltransferase, mitochondrial (PGS1, Q32NB8); Glycerol-3-phosphate acyltransferase 1, mitochondrial (GPAM, Q9HCL2); Glycerol-3-phosphate dehydrogenase [NAD(+)], cytoplasmic (GPD1, P21695); Phosphatidylglycerophosphatase and protein-tyrosine phosphatase 1 (PTPMT1, Q8WUK0); 1-acyl-sn-glycerol-3-phosphate acyltransferase epsilon (AGPAT5, Q9NUQ2)

## Metabolites
Anteisotridecanoyl-CoA; CDP-DG(a-13:0/i-20:0); CDP-DG(i-13:0/i-14:0); CL(a-13:0/i-20:0/i-13:0/i-14:0); Coenzyme A; Cytidine monophosphate; Cytidine triphosphate; Dihydroxyacetone phosphate; Glycerol 3-phosphate; Hydrogen Ion; Isoeicosanoyl-CoA; LPA(a-13:0/0:0); NAD; NADH; PA(a-13:0/i-20:0); PG(a-13:0/i-20:0); PGP(a-13:0/i-20:0); Phosphate; Pyrophosphate; Water

## Reactions and transport
1. NADH + Dihydroxyacetone phosphate + Hydrogen Ion => NAD + Glycerol 3-phosphate; catalysed by Glycerol-3-phosphate dehydrogenase [NAD(+)], cytoplasmic (GPD1)
2. Anteisotridecanoyl-CoA + Glycerol 3-phosphate => Coenzyme A + LPA(a-13:0/0:0); catalysed by Glycerol-3-phosphate acyltransferase 1, mitochondrial (GPAM)
3. LPA(a-13:0/0:0) + Isoeicosanoyl-CoA => Coenzyme A + PA(a-13:0/i-20:0); catalysed by 1-acyl-sn-glycerol-3-phosphate acyltransferase epsilon (AGPAT5)
4. Cytidine triphosphate + PA(a-13:0/i-20:0) => CDP-DG(a-13:0/i-20:0) + Pyrophosphate; catalysed by Phosphatidate cytidylyltransferase 2 (CDS2); EC 2.7.7.41
5. CDP-DG(a-13:0/i-20:0) + Glycerol 3-phosphate => Cytidine monophosphate + PGP(a-13:0/i-20:0); catalysed by CDP-diacylglycerol--glycerol-3-phosphate 3-phosphatidyltransferase, mitochondrial (PGS1); EC 2.7.8.5
6. Water + PGP(a-13:0/i-20:0) => PG(a-13:0/i-20:0) + Phosphate; catalysed by Phosphatidylglycerophosphatase and protein-tyrosine phosphatase 1 (PTPMT1)
7. PG(a-13:0/i-20:0) + CDP-DG(i-13:0/i-14:0) => Cytidine monophosphate + CL(a-13:0/i-20:0/i-13:0/i-14:0); catalysed by Cardiolipin synthase (CRLS1)

## Linked pathways
Glycolysis via Dihydroxyacetone phosphate

## References
PMID 16678169, PMID 21173190, PMID 22409430, PMID 18238778, PMID 16460752, PMID 24549054, PMID 7772607, PMID 14702039, PMID 17974005